AGORA2 Streptococcus agalactiae STIR CD 23: Plant polysaccharide degradation
Organism: Streptococcus agalactiae STIR CD 23
5 reactions and 4 genes.

1. UDP-apiose:apigenin 7-O-beta-D-glucoside 2-O-beta-D-apiofuranosyltransferase
   Apigenin 7-O-beta-D-glucoside + UDP-apiose ⇌ Apigenin 7-O-[beta-D-apiosyl-(1->2)-beta-D-glucoside] + H+ + UDP  (cytosol)
   Genes: SAG0127_RS113370

2. Digalacturonate hydrolase
   Digalacturonate + H2O ⇌ 2 D-Galacturonate  (cytosol)
   Genes: SAG0127_RS116750

3. a-galactosidase (melibiose), EC 3.2.1.22
   H2O + Melibiose → D-Galactose + D-glucose  (cytosol)
   Genes: SAG0127_RS118000 or WP_001122132.1

4. a-galactosidase (stachyose), EC 3.2.1.22
   H2O + Stachyose ⇌ D-Galactose + Raffinose  (cytosol)
   Genes: WP_001122132.1 or SAG0127_RS118000

5. Raffinose galactohydrolase, EC 3.2.1.22
   H2O + Raffinose → D-Galactose + Sucrose  (cytosol)
   Genes: WP_001122132.1 or SAG0127_RS118000

Genes: SAG0127_RS113370, SAG0127_RS116750, SAG0127_RS118000, WP_001122132.1